photosynthetic 3-hydroxybutanoate biosynthesis (engineered) in Odoribacter splanchnicus DSM 20712
Subsystem of Generated by homology with MetaCyc database (JunGeng/Microbiota-D3), a genome-scale metabolic model of Odoribacter splanchnicus DSM 20712. It holds 3 reactions and 3 genes.

reaction | equation | compartment | EC | gene rule | PMID
3PGAREARR-RXN: 2,3-bisphosphoglycerate-independent phosphoglycerate mutase;2,3-bisphosphoglycerate-dependent phosphoglycerate mutase;cofactor-independent phosphoglycerate mutase | 2-phospho-D-glycerate <-> 3-phospho-D-glycerate | system | 5.4.2.12 | gpmI [WP_013613499.1] | -
2PGADEHYDRAT-RXN: enolase;phosphoglycerate enolase;phosphopyruvate hydratase | 2-phospho-D-glycerate <-> phosphoenolpyruvate + H2O | system | 4.2.1.11 | eno [WP_013612491.1] | -
PEPDEPHOS-RXN: pyruvate kinase | ADP + phosphoenolpyruvate + H+ -> ATP + pyruvate | system | 2.7.1.40 | pyk [WP_013612016.1] | -

Genes: gpmI, eno, pyk